One subsystem of 553174.6 (emmamglass/ProbioticsAndWomensHealth), a genome-scale metabolic model of Prevotella melaninogenica ATCC 25845: 4 reactions and 14 genes.
The model file names no subsystems; reactions are grouped by the subsystem or pathway that their identifiers have in BiGG, VMH, KEGG or MetaCyc, so a group may be only a fragment of its pathway.
Identifiers like bvs:BARVI_10620 are KEGG genes, often of other species, which seem to stand in for this genome's matching genes.

1. Digalactosylceramide galactohydrolase, EC 3.2.1.22
   Digalactosylceramide + H2O <-> beta D-Galactose + Cerebroside  (cytosol)
   Genes: bvs:BARVI_10620 or pmz:HMPREF0659_A6322 or bsca:BBSC_1866

2. Acylneuraminyl hydrolase, EC 3.2.1.18
   Cerebroside + 5-acetamido-3,5-dideoxy-D-glycero-beta-D-galacto-non-2-ulopyranosonate <-> GM4 + H2O  (cytosol)
   Genes: tpyo:X956_00875 or pmz:HMPREF0659_A6973

3. Sulfatide sulfohydrolase, EC 3.1.6.1, 3.1.6.8
   Sulfatide + H2O <-> Sulfate + H+ + Cerebroside  (cytosol)
   Genes: spik:EXU85_28155 or psl:Psta_3724 or bcac:CGC64_04205

4. R06099, EC 3.2.1.23
   LacCer + H2O <-> Glucocerebroside + alpha-D-Galactose  (cytosol)
   Genes: pmz:HMPREF0659_A7262 or alus:STSP2_02529 or pmz:HMPREF0659_A7183 or pmz:HMPREF0659_A6062 or lrs:PX52LOC_03356 or pmz:HMPREF0659_A6982

Subsystem: Sphingolipid metabolism